Cardiolipin Biosynthesis CL(i-14:0/17:0/i-19:0/23:0) (SMP0317606)

Organism: Mus musculus
Category: Metabolite Pathway / Metabolic

Description:
Cardiolipin (CL) is an important component of the inner mitochondrial membrane where it constitutes about 20% of the total lipid composition. It is essential for the optimal function of numerous enzymes that are involved in mitochondrial energy metabolism (Wikipedia). Cardiolipin biosynthesis occurs mainly in the mitochondria, but there also exists an alternative synthesis route for CDP-diacylglycerol that takes place in the endoplasmic reticulum. This second route may supplement this pathway. All membrane-localized enzymes are coloured dark green in the image. First, dihydroxyacetone phosphate (or glycerone phosphate) from glycolysis is used by the cytosolic enzyme glycerol-3-phosphate dehydrogenase [NAD(+)] to synthesize sn-glycerol 3-phosphate. Second, the mitochondrial outer membrane enzyme glycerol-3-phosphate acyltransferase esterifies an acyl-group to the sn-1 position of sn-glycerol 3-phosphate to form 1-acyl-sn-glycerol 3-phosphate (lysophosphatidic acid or LPA). Third, the enzyme 1-acyl-sn-glycerol-3-phosphate acyltransferase converts LPA into phosphatidic acid (PA or 1,2-diacyl-sn-glycerol 3-phosphate) by esterifying an acyl-group to the sn-2 position of the glycerol backbone. PA is then transferred to the inner mitochondrial membrane to continue cardiolipin synthesis. Fourth, magnesium-dependent phosphatidate cytidylyltransferase catalyzes the conversion of PA into CDP-diacylglycerol. Fifth, CDP-diacylglycerol--glycerol-3-phosphate 3-phosphatidyltransferase synthesizes phosphatidylglycerophosphate (PGP). Sixth, phosphatidylglycerophosphatase and protein-tyrosine phosphatase dephosphorylates PGP to form phosphatidylglycerol (PG). Last, cardiolipin synthase catalyzes the synthesis of cardiolipin by transferring a phosphatidyl group from a second CDP-diacylglycerol to PG. It requires a divalent metal cation cofactor.

Proteins:
Glycerol-3-phosphate dehydrogenase [NAD(+)], cytoplasmic (Gpd1, P13707); Glycerol-3-phosphate dehydrogenase [NAD(+)], cytoplasmic (Gpd1, Q5DTS5); 1-Acyl-sn-glycerol-3-phosphate acyltransferase epsilon (Agpat5, Q9D1E8); 1-acyl-sn-glycerol-3-phosphate acyltransferase epsilon (Agpat5, Q8CGN6); Phosphatidate cytidylyltransferase 2 (Cds2, Q99L43); Phosphatidate cytidylyltransferase 2 (Cds2, Q6NSU1); CDP-diacylglycerol--glycerol-3-phosphate 3-phosphatidyltransferase, mitochondrial (Pgs1, Q8BHF7); CDP-diacylglycerol--glycerol-3-phosphate 3-phosphatidyltransferase, mitochondrial (Pgs1, Q8R4R7); Phosphatidylglycerophosphatase and protein-tyrosine phosphatase 1 (Ptpmt1, Q66GT5); Phosphatidylglycerophosphatase and protein-tyrosine phosphatase 1 (Ptpmt1, Q9D622); Glycerol-3-phosphate acyltransferase; Cardiolipin synthase

Genes in the diagram:
Gpam, Crls1

Metabolites:
Coenzyme A; Cytidine monophosphate; Cytidine triphosphate; Dihydroxyacetone phosphate; Glycerol 3-phosphate; Heptadecanoyl-CoA; Hydrogen Ion; Isotetradecanoyl-CoA; LysoPA(i-14:0/0:0); NAD; NADH; PG(16:0/16:0); Phosphate; Pyrophosphate; Water

Reactions among these elements:
1. Dihydroxyacetone phosphate + NADH => Glycerol 3-phosphate + NAD; catalysed by Glycerol-3-phosphate dehydrogenase [NAD(+)], cytoplasmic (Gpd1)
2. Isotetradecanoyl-CoA + Glycerol 3-phosphate => Coenzyme A + LysoPA(i-14:0/0:0); catalysed by Glycerol-3-phosphate acyltransferase

References:
PMID 3027100, PMID 3755721, PMID 3015943, PMID 1721057, PMID 16682971, PMID 16141072